Organism: Saccharomyces cerevisiae S288C
Source: YMDB

## Proteins
Probable 1-acyl-sn-glycerol-3-phosphate acyltransferase (SLC1, YDL052C, P33333); Glycerol-3-phosphate O-acyltransferase 1 (GPT1, YBL011W, P32784); Glycerol-3-phosphate O-acyltransferase 2 (GPT2, YKR067W, P36148); Lysophospholipid acyltransferase (ALE1, YOR175C, Q08548); CDP-diacylglycerol--glycerol-3-phosphate 3-phosphatidyltransferase (PGS1, YCL004W, P25578); Phosphatidate cytidylyltransferase (CDS1, YBR029C, P38221); Cardiolipin synthase (CRD1, YDL142C, Q07560); Lipase 5 (TGL5, YOR081C, Q12043); Lipase 4 (TGL4, YKR089C, P36165); Phosphatidylglycerophosphatase GEP4, mitochondrial (GEP4, YHR100C, P38812); Taz1p (N1NWI7); Cld1p (N1P9W4); Mitochondrial distribution and morphology protein 35 (MDM35, YKL053C-A, O60200); Mitochondrial distribution and morphology protein 10 (MDM10, YAL010C, P18409); Maintenance of mitochondrial morphology protein 1 (MMM1, YLL006W, P41800); Mitochondrial distribution and morphology protein 34 (MDM34, YGL219C, P53083); Phosphatidate cytidylyltransferase, mitochondrial (TAM41, YGR046W, P53230); Protein UPS1, mitochondrial (UPS1, YLR193C, Q05776); Lysophosphatidic acid:oleoyl-CoA acyltransferase 1 (LOA1, YPR139C, Q06508); Mitochondrial distribution and morphology protein 12 (MDM12, YOL009C, Q92328)

## Metabolites
Coenzyme A; Glycerol 3-phosphate; Pyrophosphate; LPA(16:0/0:0); Cytidine triphosphate; Palmityl-CoA; Dihydroxyacetone phosphate; Cytidine monophosphate; NADPH; NADP; hexadec-2-enoyl-CoA; palmitoyl-CoA; hydron; water; phosphate; PA(16:0/16:1(9Z)); CL(10:0/12:0/18:0/26:1(9Z)); 1-MLCL(0:0/10:0/12:0/18:0); 2-MLCL(10:0/12:0/18:0/0:0); CDP-DG(10:0/12:0); CDP-DG(18:0/26:1(9Z)); PA(10:0/12:0); PGP(16:0/16:0); PG(16:0/16:0); Glycerone phosphate

## Reactions of these enzymes among the pathway's metabolites
1. PA(10:0/12:0) + Hydrogen Ion + Cytidine triphosphate => Pyrophosphate + CDP-DG(10:0/12:0); enzyme: Phosphatidate cytidylyltransferase (CDS1), Phosphatidate cytidylyltransferase, mitochondrial (TAM41)
2. CDP-DG(10:0/12:0) + Glycerol 3-phosphate => PGP(16:0/16:0) + Hydrogen Ion + Cytidine monophosphate; enzyme: CDP-diacylglycerol--glycerol-3-phosphate 3-phosphatidyltransferase (PGS1)
3. PGP(16:0/16:0) + water => phosphate + PG(16:0/16:0); enzyme: Phosphatidylglycerophosphatase GEP4, mitochondrial (GEP4)
4. PG(16:0/16:0) + CDP-DG(18:0/26:1(9Z)) => Cytidine monophosphate + Hydrogen Ion + CL(10:0/12:0/18:0/26:1(9Z)); enzyme: Cardiolipin synthase (CRD1)
5. CL(10:0/12:0/18:0/26:1(9Z)) => 1-MLCL(0:0/10:0/12:0/18:0); enzyme: Cld1p (N1P9W4)
6. 2-MLCL(10:0/12:0/18:0/0:0) => CL(10:0/12:0/18:0/26:1(9Z)); enzyme: Taz1p (N1NWI7)

Pathway: Cardiolipin Biosynthesis CL(10:0/12:0/18:0/26:1(9Z)) (PW003859)